faecalibacterium_taiwanense (brovolia/bacmodel): Arginine and proline metabolism
Organism: Faecalibacterium taiwanense
19 reactions and 18 genes.
The model file names no subsystems; reactions are grouped by the subsystem or pathway that their identifiers have in BiGG, VMH, KEGG or MetaCyc, so a group may be only a fragment of its pathway.

1. Acetylornithine deacetylase, EC 3.5.1.14, 3.5.1.16
   N2-Acetyl-L-ornithine + H2O → Acetate + Ornithine  (cytosol)
   Genes: DHCEFBOC_00261

2. Ornithine carbamoyltransferase, EC 2.1.3.3
   Carbamoyl phosphate + Ornithine ⇌ L-Citrulline + H+ + Phosphate  (cytosol)
   Genes: DHCEFBOC_01459 or DHCEFBOC_01736

3. Argininosuccinate synthase, EC 6.3.4.5
   L-Aspartate + ATP + L-Citrulline → AMP + N(omega)-(L-Arginino)succinate + H+ + Diphosphate  (cytosol)
   Genes: DHCEFBOC_00378 or DHCEFBOC_01465

4. Argininosuccinate lyase, EC 4.3.2.1
   N(omega)-(L-Arginino)succinate ⇌ L-Arginine + Fumarate  (cytosol)
   Genes: DHCEFBOC_01464

5. Arginine decarboxylase, EC 4.1.1.19
   L-Arginine + H+ → Agmatine + CO2  (cytosol)
   Genes: DHCEFBOC_01806

6. Agmatinase, EC 3.5.3.11
   Agmatine + H2O → Putrescine + Urea  (cytosol)
   Genes: DHCEFBOC_01804

7. L Arginine pyruvate transaminase, EC 2.6.1.84
   L-Arginine + Pyruvate ⇌ 2-Oxoarginine + L-Alanine  (cytosol)
   Genes: DHCEFBOC_01338

8. Ornithine Decarboxylase, EC 4.1.1.17
   H+ + Ornithine → CO2 + Putrescine  (cytosol)
   Genes: DHCEFBOC_01806

9. Acetylornithine transaminase, EC 2.6.1.11
   N2-Acetyl-L-ornithine + 2-Oxoglutarate ⇌ N-Acetyl-L-glutamate 5-semialdehyde + L-Glutamate  (cytosol)
   Genes: DHCEFBOC_01460

10. N-acetyl-g-glutamyl-phosphate reductase, EC 1.2.1.38
   N-Acetyl-L-glutamate 5-semialdehyde + NADP+ + Phosphate ⇌ N-Acetyl-L-glutamyl 5-phosphate + H+ + NADPH  (cytosol)
   Genes: DHCEFBOC_01463

11. N-acetylglutamate synthase, EC 2.3.1.1
   Acetyl-CoA + L-Glutamate → N-Acetyl-L-glutamate + CoA + H+  (cytosol)
   Genes: DHCEFBOC_01462

12. Acetylglutamate kinase, EC 2.7.2.8
   N-Acetyl-L-glutamate + ATP → N-Acetyl-L-glutamyl 5-phosphate + ADP  (cytosol)
   Genes: DHCEFBOC_01461

13. Glutamate 5-kinase, EC 2.7.2.11
   ATP + L-Glutamate → ADP + L-Glutamate 5-phosphate  (cytosol)
   Genes: DHCEFBOC_02077

14. Glutamate-5-semialdehyde dehydrogenase, EC 1.2.1.41
   L-Glutamate 5-phosphate + H+ + NADPH → L-Glutamate 5-semialdehyde + NADP+ + Phosphate  (cytosol)
   Genes: DHCEFBOC_02078

15. L-glutamate 5-semialdehyde dehydratase (spontaneous)
   L-Glutamate 5-semialdehyde → 1-Pyrroline-5-carboxylate + H2O + H+  (cytosol)
   Genes: none (spontaneous)

16. Pyrroline-5-carboxylate reductase, EC 1.5.1.2
   1-Pyrroline-5-carboxylate + 2 H+ + NADPH → NADP+ + L-Proline  (cytosol)
   Genes: DHCEFBOC_02076

17. Pyrroline-5-carboxylate reductase(nadh), EC 1.5.1.2, 1.5.99.8
   1-Pyrroline-5-carboxylate + 2 H+ + NADH → NAD+ + L-Proline  (cytosol)
   Genes: DHCEFBOC_02076

18. Glutamate 5 semialdehyde dehydrogenase, EC 1.2.1.41
   L-Glutamate 5-phosphate + H+ + NADH → L-Glutamate 5-semialdehyde + NAD+ + Phosphate  (cytosol)
   Genes: DHCEFBOC_02078

19. Carbamoyl-phosphate synthase (glutamine-hydrolysing), EC 6.3.5.5
   2 ATP + L-Glutamine + H2O + Bicarbonate → 2 ADP + Carbamoyl phosphate + L-Glutamate + 2 H+ + Phosphate  (cytosol)
   Genes: DHCEFBOC_02184 or DHCEFBOC_02185 or (DHCEFBOC_02184 and DHCEFBOC_02185)

Genes: DHCEFBOC_01461, DHCEFBOC_01462, DHCEFBOC_00261, DHCEFBOC_01460, DHCEFBOC_01804, DHCEFBOC_01463, DHCEFBOC_01806, DHCEFBOC_01464, DHCEFBOC_00378, DHCEFBOC_01465, DHCEFBOC_01338, DHCEFBOC_02184, DHCEFBOC_02185, DHCEFBOC_02078, DHCEFBOC_02077, DHCEFBOC_01459, DHCEFBOC_01736, DHCEFBOC_02076